# Exopolysaccharide biosynthesis - Sphingopyxis sp. 113P3
KEGG pathway sphp00543
Organism: Sphingopyxis sp. 113P3 (Prokaryotes > Bacteria > Alphaproteobacteria > Sphingopyxis)
Projected from a reference pathway through KEGG orthologs, so not all of it need apply to this organism.
Class: Metabolism > Glycan biosynthesis and metabolism

[Genes]
- LH20_09105: hypothetical protein [K16710]
- LH20_08860: hypothetical protein [K11936; EC 2.4.1.-]
- LH20_07715: serine acetyltransferase [K00640; EC 2.3.1.30]
